24_shewanella_putrefaciens_gca_900457125 (hariszaf/metabolic_toy_model): superpathway of chorismate metabolism
Organism: an organism or community that the file does not name
5 reactions and 4 genes.
The model file names no subsystems; reactions are grouped by the subsystem or pathway that their identifiers have in BiGG, VMH, KEGG or MetaCyc, so a group may be only a fragment of its pathway.

- 1-4-Dihydroxy-2-naphthoate + Farnesylfarnesylgeraniol → CO2 + PPi + 2-Demethylmenaquinol 8 in the cytosol. 1,4-dihydroxy-2-naphthoate octaprenyltransferase (EC 2.5.1.74), encoded by ENSB:c1IJ3VE5FzE-Gkz.
- S-Adenosyl-L-methionine + 2-Demethylmenaquinol 8 ⇌ S-Adenosyl-homocysteine + H+ + Menaquinol 8 in the cytosol. S-adenosylmethione:2-demthylmenaquinole methyltransferase (menaquinone 8) (EC 2.1.1.163), encoded by ENSB:PjLXPPCTgOlzGWq.
- S-Adenosyl-L-methionine + 2-Octaprenyl-3-methyl-5-hydroxy-6-methoxy-1,4-benzoquinol ⇌ S-Adenosyl-homocysteine + H+ + Ubiquinol-8 in the cytosol. 5-demethylubiquinone-8 methyltransferase (EC 2.1.1.64), encoded by ENSB:ClGKPOFH-wFWOIP.
- S-Adenosyl-L-methionine + 2-Octaprenyl-6-methoxy-1,4-benzoquinol ⇌ S-Adenosyl-homocysteine + H+ + 2-Octaprenyl3-methyl-6-methoxy- 1,4-benzoquinol in the cytosol. 2-Octaprenyl-6-methoxy-benzoquinol methylase (EC 2.1.1.201), encoded by ENSB:PjLXPPCTgOlzGWq.
- H2O + GTP → Formate + H+ + 7,8-Dihydroneopterin 3'-triphosphate in the cytosol. GTP 7,8-8,9-dihydrolase (EC 3.5.4.16), encoded by ENSB:IcTLgOW7MjnYl6O.